SRR9220773.asm1 (Gibbons-Lab/2021_microbiome_course_data): Folate Metabolism
Organism: an organism or community that the file does not name
13 reactions and 11 genes.
The model file names no subsystems; reactions are grouped by the subsystem or pathway that their identifiers have in BiGG, VMH, KEGG or MetaCyc, so a group may be only a fragment of its pathway.

1. Folate reductase, EC 1.5.1.3
   Folate + Nicotinamide adenine dinucleotide phosphate - reduced + H+ -> 7,8-Dihydrofolate + Nicotinamide adenine dinucleotide phosphate  (cytosol)
   Genes: k141_20_680

2. Formate-tetrahydrofolate ligase, EC 6.3.4.3
   ATP + Formate + 5,6,7,8-Tetrahydrofolate -> 10-Formyltetrahydrofolate + ADP + Phosphate  (cytosol)
   Genes: k141_20_369 or k141_20_900

3. Methenyltetrahydrofolate cyclohydrolase, EC 1.5.1.15, 3.5.4.9
   H2O + 5,10-Methenyltetrahydrofolate <-> 10-Formyltetrahydrofolate + H+  (cytosol)
   Genes: k141_20_369 or k141_20_900

4. Glycine Cleavage System, EC 1.4.4.2, 1.8.1.4, 2.1.2.10
   Glycine + Nicotinamide adenine dinucleotide + 5,6,7,8-Tetrahydrofolate -> CO2 + 5,10-Methylenetetrahydrofolate + Nicotinamide adenine dinucleotide - reduced + Ammonium  (cytosol)
   Genes: k141_15_145 or (k141_15_145 and k141_20_61)

5. Methylenetetrahydrofolate dehydrogenase (NADP), EC 1.5.1.5
   5,10-Methylenetetrahydrofolate + Nicotinamide adenine dinucleotide phosphate <-> 5,10-Methenyltetrahydrofolate + Nicotinamide adenine dinucleotide phosphate - reduced  (cytosol)
   Genes: k141_20_369 or k141_20_900

6. Methenyltetrahydrofolate cyclohydrolase, EC 1.5.1.15, 3.5.4.9
   H2O + 5,10-Methenyltetrahydrofolate -> 10-Formyltetrahydrofolate + H+  (cytosol)
   Genes: k141_20_369

7. Tetrahydrofolate aminomethyltransferase, EC 2.1.2.10
   H2O + 5,10-Methenyltetrahydrofolate -> 5-Formyltetrahydrofolate + H+  (cytosol)
   Genes: k141_20_114

8. 5 formethyltetrahydrofolate cyclo ligase, EC 6.3.3.2
   5-Formyltetrahydrofolate + ATP -> ADP + 5,10-Methenyltetrahydrofolate + Phosphate  (cytosol)
   Genes: k141_20_785

9. Methylenetetrahydrofolate dehydrogenase  NAD, EC 1.5.1.15
   5,10-Methylenetetrahydrofolate + Nicotinamide adenine dinucleotide -> 5,10-Methenyltetrahydrofolate + Nicotinamide adenine dinucleotide - reduced  (cytosol)
   Genes: k141_20_369

10. 5,10-methylenetetrahydrofolate reductase (NADH), EC 1.5.1.20
   2 H+ + 5,10-Methylenetetrahydrofolate + Nicotinamide adenine dinucleotide - reduced -> 5-Methyltetrahydrofolate + Nicotinamide adenine dinucleotide  (cytosol)
   Genes: k141_20_262

11. 5 10 methylenetetrahydrofolatereductase  NADPH, EC 1.5.1.20
   2 H+ + 5,10-Methylenetetrahydrofolate + Nicotinamide adenine dinucleotide phosphate - reduced -> 5-Methyltetrahydrofolate + Nicotinamide adenine dinucleotide phosphate  (cytosol)
   Genes: k141_20_262

12. 2-amino-4-hydroxy-6-hydroxymethyldihydropteridine diphosphokinase
   2 Amino 4 hydroxy 6 hydroxymethyl 7 8 dihydropteridine + ATP -> 2 Amino 4 hydroxy 6 hydroxymethyl 7 8 dihydropteridine diphosphate + AMP + H+  (cytosol)
   Genes: k141_20_656 or k141_20_657 or k141_20_658

13. Dihydropteroate synthase, EC 2.5.1.15
   2 Amino 4 hydroxy 6 hydroxymethyl 7 8 dihydropteridine diphosphate + 4-Aminobenzoate -> Dihydropteroate + Diphosphate  (cytosol)
   Genes: k141_20_657

Genes: k141_20_657, k141_20_680, k141_20_785, k141_20_369, k141_20_900, k141_15_145, k141_20_61, k141_20_656, k141_20_658, k141_20_262, k141_20_114